One subsystem of C_acetobutylicum (DriesClose/Validation-PaRMMoSaHN), a genome-scale metabolic model of an organism or community that the file does not name: 6 reactions and 4 genes.

1. diphosphate phosphohydrolase, EC 3.6.1.1
   H2O + PPi => 2 Phosphate + H+  (cytosol)
   Genes: BCPNCO_10975

2. Triphosphate phosphohydrolase, EC 3.6.1.1
   H2O + Triphosphate => PPi + Phosphate + H+  (cytosol)
   Genes: BCPNCO_10975

3. AMP:diphosphate phospho-D-ribosyltransferase, EC 2.4.2.7
   PRPP + Adenine => PPi + H+ + AMP  (cytosol)
   Genes: BCPNCO_11640 or BCPNCO_16360

4. GMP:diphosphate 5-phospho-alpha-D-ribosyltransferase, EC 2.4.2.7
   PRPP + Guanine => PPi + H+ + GMP  (cytosol)
   Genes: BCPNCO_04625 or BCPNCO_11640 or BCPNCO_16360

5. 1-(5'-Phosphoribosyl)-5-amino-4-imidazolecarboxamide:pyrophosphate phosphoribosyltransferase, EC 2.4.2.7
   PRPP + 5-Amino-4-imidazolecarboxyamide => PPi + H+ + AICAR  (cytosol)
   Genes: BCPNCO_11640

6. adenine phosphoribosyltransferase, EC 2.4.2.7
   PPi + H+ + AICAR <=> PRPP + C04051  (cytosol)
   Genes: BCPNCO_11640

Genes: BCPNCO_10975, BCPNCO_11640, BCPNCO_16360, BCPNCO_04625

Subsystem: (aminomethyl)phosphonate degradation